# Cardiolipin Biosynthesis CL(18:0/20:2(11Z,14Z)/16:0/20:4(5Z,8Z,11Z,14Z)) (SMP0650911)

Organism: Rattus norvegicus
Category: Metabolite Pathway / Metabolic
Propagated by homology from SMP0213004

## Description
Cardiolipin (CL) is an important component of the inner mitochondrial membrane where it constitutes about 20% of the total lipid composition. It is essential for the optimal function of numerous enzymes that are involved in mitochondrial energy metabolism (Wikipedia). Cardiolipin biosynthesis occurs mainly in the mitochondria, but there also exists an alternative synthesis route for CDP-diacylglycerol that takes place in the endoplasmic reticulum. This second route may supplement this pathway. All membrane-localized enzymes are coloured dark green in the image. First, dihydroxyacetone phosphate (or glycerone phosphate) from glycolysis is used by the cytosolic enzyme glycerol-3-phosphate dehydrogenase [NAD(+)] to synthesize sn-glycerol 3-phosphate. Second, the mitochondrial outer membrane enzyme glycerol-3-phosphate acyltransferase esterifies an acyl-group to the sn-1 position of sn-glycerol 3-phosphate to form 1-acyl-sn-glycerol 3-phosphate (lysophosphatidic acid or LPA). Third, the enzyme 1-acyl-sn-glycerol-3-phosphate acyltransferase converts LPA into phosphatidic acid (PA or 1,2-diacyl-sn-glycerol 3-phosphate) by esterifying an acyl-group to the sn-2 position of the glycerol backbone. PA is then transferred to the inner mitochondrial membrane to continue cardiolipin synthesis. Fourth, magnesium-dependent phosphatidate cytidylyltransferase catalyzes the conversion of PA into CDP-diacylglycerol. Fifth, CDP-diacylglycerol--glycerol-3-phosphate 3-phosphatidyltransferase synthesizes phosphatidylglycerophosphate (PGP). Sixth, phosphatidylglycerophosphatase and protein-tyrosine phosphatase dephosphorylates PGP to form phosphatidylglycerol (PG). Last, cardiolipin synthase catalyzes the synthesis of cardiolipin by transferring a phosphatidyl group from a second CDP-diacylglycerol to PG. It requires a divalent metal cation cofactor.

## References
PMID 15057822, PMID 22673903, PMID 15489334, PMID 15632090